EMBL GEMs Lactobacillus jensenii SNUV360: Transport, extracellular
Organism: Lactobacillus jensenii SNUV360
34 reactions and 15 genes.
The model file names no subsystems; reactions are grouped by the subsystem or pathway that their identifiers have in BiGG, VMH, KEGG or MetaCyc, so a group may be only a fragment of its pathway.

1. Acetaldehyde reversible transport (ACALDt)
   Acetaldehyde [extracellular space] <=> Acetaldehyde [cytosol]
   Genes: none (spontaneous)

2. Alpha ketoglutaratemalate transporter (AKGMAL)
   2-Oxoglutarate [cytosol] + L-Malate [extracellular space] <=> L-Malate [cytosol] + 2-Oxoglutarate [extracellular space]
   Genes: BUE77_RS04175

3. L arganine reversible transport via proton symport (ARGt2r)
   L-Arginine [extracellular space] + H+ [extracellular space] => L-Arginine [cytosol] + H+ [cytosol]
   Genes: BUE77_RS05590

4. Butyrate transport via proton symport, reversible (BUTt2r)
   Butyrate (n-C4:0) [extracellular space] + H+ [extracellular space] <=> Butyrate (n-C4:0) [cytosol] + H+ [cytosol]

5. Benzoate transport (diffusion) (BZt)
   Benzoate [extracellular space] <=> Benzoate [cytosol]
   Genes: none (spontaneous)

6. CO2 transporter via diffusion (CO2t)
   CO2 [extracellular space] <=> CO2 [cytosol]
   Genes: none (spontaneous)

7. D lactate transport via proton symport (D_LACt2)
   H+ [extracellular space] + D-Lactate [extracellular space] <=> H+ [cytosol] + D-Lactate [cytosol]
   Genes: BUE77_RS07675

8. Deoxyribose transport via ABC system (DRIBabc)
   ATP [cytosol] + H2O [cytosol] + Deoxyribose [extracellular space] => ADP [cytosol] + H+ [cytosol] + Phosphate [cytosol] + Deoxyribose [cytosol]

9. Glyceraldehyde facilitated diffusion (GLYALDt)
   D-Glyceraldehyde [extracellular space] <=> D-Glyceraldehyde [cytosol]
   Genes: BUE77_RS05195

10. Glycolate transport via proton symport, reversible (GLYCLTt2r)
   Glycolate [extracellular space] + H+ [extracellular space] <=> Glycolate [cytosol] + H+ [cytosol]

11. Glycerol transport via channel (GLYCt)
   Glycerol [cytosol] <=> Glycerol [extracellular space]
   Genes: BUE77_RS05195

12. Glycine reversible transport via proton symport (GLYt2r)
   Glycine [extracellular space] + H+ [extracellular space] <=> Glycine [cytosol] + H+ [cytosol]
   Genes: BUE77_RS07365 or BUE77_RS04100

13. Glutathione transport (GTHRDt2)
   Reduced glutathione [extracellular space] => Reduced glutathione [cytosol]

14. Guanine reversible transport via proton symport (GUAt2r)
   Guanine [extracellular space] + H+ [extracellular space] => Guanine [cytosol] + H+ [cytosol]
   Genes: BUE77_RS00870

15. H2O transport via diffusion (H2Ot)
   H2O [extracellular space] <=> H2O [cytosol]
   Genes: none (spontaneous)

16. H2St
   Hydrogen sulfide [extracellular space] <=> Hydrogen sulfide [cytosol]
   Genes: none (spontaneous)

17. Hypoxanthine reversible transport via proton symport (HXANt2r)
   H+ [extracellular space] + Hypoxanthine [extracellular space] => H+ [cytosol] + Hypoxanthine [cytosol]
   Genes: BUE77_RS00870

18. Potassium reversible transport  via proton symport (Kt2r)
   H+ [extracellular space] + Potassium [extracellular space] => H+ [cytosol] + Potassium [cytosol]
   Genes: BUE77_RS01295

19. L lactate reversible transport via proton symport (L_LACt2r)
   H+ [extracellular space] + L-Lactate [extracellular space] <=> H+ [cytosol] + L-Lactate [cytosol]
   Genes: BUE77_RS02665

20. L lysine reversible transport via proton symport (LYSt2r)
   H+ [extracellular space] + L-Lysine [extracellular space] => H+ [cytosol] + L-Lysine [cytosol]

21. Sodium proton antiporter  HNA is 11 (NAt3_1)
   Sodium [cytosol] + H+ [extracellular space] => H+ [cytosol] + Sodium [extracellular space]
   Genes: nhaC or BUE77_RS01315

22. Sodium proton antiporter (H:NA is 1.5) (NAt3_15)
   2 Sodium [cytosol] + 3 H+ [extracellular space] => 3 H+ [cytosol] + 2 Sodium [extracellular space]
   Genes: BUE77_RS04580

23. Ammonia reversible transport (NH4t)
   Ammonium [extracellular space] <=> Ammonium [cytosol]
   Genes: none (spontaneous)

24. NMN permease (NMNP)
   NMN [extracellular space] => NMN [cytosol]

25. O2 transport  diffusion (O2t)
   O2 [extracellular space] <=> O2 [cytosol]
   Genes: none (spontaneous)

26. Phosphate reversible transport via symport (PIt2r)
   H+ [extracellular space] + Phosphate [extracellular space] <=> H+ [cytosol] + Phosphate [cytosol]
   Genes: BUE77_RS02805

27. Pantothenate sodium symporter (PNTOt4)
   Sodium [extracellular space] + (R)-Pantothenate [extracellular space] <=> Sodium [cytosol] + (R)-Pantothenate [cytosol]

28. Putrescine/ornithine antiporter (PTRCORNt7)
   Ornithine [cytosol] + Putrescine [extracellular space] <=> Putrescine [cytosol] + Ornithine [extracellular space]
   Genes: BUE77_RS02375

29. Pyruvate transport in via proton symport (PYRt2)
   H+ [extracellular space] + Pyruvate [extracellular space] <=> H+ [cytosol] + Pyruvate [cytosol]
   Genes: BUE77_RS02665

30. Spermidine transport out via proton antiport (SPMDt3)
   Spermidine [cytosol] + H+ [extracellular space] => H+ [cytosol] + Spermidine [extracellular space]
   Genes: BUE77_RS02750

31. Succinate transport via proton symport (SUCCt2r)
   H+ [extracellular space] + Succinate [extracellular space] <=> H+ [cytosol] + Succinate [cytosol]

32. Thiamine transport in via proton symport (THMt2)
   H+ [extracellular space] + Thiamin [extracellular space] => H+ [cytosol] + Thiamin [cytosol]

33. L-threonine  via sodium symport (THRt4)
   Sodium [extracellular space] + L-Threonine [extracellular space] => Sodium [cytosol] + L-Threonine [cytosol]

34. Urea transport via facilitate diffusion (UREAt)
   Urea [extracellular space] <=> Urea [cytosol]
   Genes: BUE77_RS05195

Genes: BUE77_RS04175, BUE77_RS05590, BUE77_RS07675, BUE77_RS05195, BUE77_RS07365, BUE77_RS04100, BUE77_RS00870, BUE77_RS01295, BUE77_RS02665, nhaC, BUE77_RS01315, BUE77_RS04580, BUE77_RS02805, BUE77_RS02375, BUE77_RS02750